Biosynthesis of secondary metabolites - Mycolicibacterium gilvum PYR-GCK (part 3 of 3)
KEGG pathway mgi01110
Organism: Mycolicibacterium gilvum PYR-GCK (Prokaryotes > Bacteria > Actinomycetota > Mycolicibacterium)
Derived from the reference map by orthology, which does not show that the pathway is active here.

[Further reactions]
sn-Glycerol 3-phosphate <=> Glycerone phosphate. sn-Glycerol 3-phosphate + FAD <=> Glycerone phosphate + FADH2 (R00848, EC 1.1.5.3). Catalysed by glycerol-3-phosphate dehydrogenase: Mflv_2649, Mflv_2774, Mflv_4821.
sn-Glycerol 3-phosphate <=> 1-Acyl-sn-glycerol 3-phosphate. sn-Glycerol 3-phosphate + Acyl-CoA <=> 1-Acyl-sn-glycerol 3-phosphate + CoA (R00851, EC 2.3.1.15). Catalysed by glycerol-3-phosphate O-acyltransferase: Mflv_2565.
D-Ribulose 5-phosphate <=> D-Xylulose 5-phosphate (R01529, EC 5.1.3.1). Catalysed by ribulose-phosphate 3-epimerase: Mflv_3728.
2-Polyprenyl-6-methoxy-1,4-benzoquinone <=> 2-Polyprenyl-3-methyl-6-methoxy-1,4-benzoquinone. 2-Polyprenyl-6-methoxy-1,4-benzoquinone + S-Adenosyl-L-methionine <=> 2-Polyprenyl-3-methyl-6-methoxy-1,4-benzoquinone + S-Adenosyl-L-homocysteine (R08774). Catalysed by demethylmenaquinone methyltransferase / 2-methoxy-6-polyprenyl-1,4-benzoquinol methylase: Mflv_5258.
D-Fructose 6-phosphate <=> D-Fructose 1,6-bisphosphate. ATP + D-Fructose 6-phosphate <=> ADP + D-Fructose 1,6-bisphosphate (R00756, EC 2.7.1.11). Catalysed by 6-phosphofructokinase 2: Mflv_4987; ATP-dependent phosphofructokinase / diphosphate-dependent phosphofructokinase: Mflv_4245.
D-Fructose 1,6-bisphosphate <=> Glycerone phosphate + D-Glyceraldehyde 3-phosphate (R01068, EC 4.1.2.13). Catalysed by fructose-bisphosphate aldolase, class I: Mflv_3550; fructose-bisphosphate aldolase, class II: Mflv_0234.
D-Glyceraldehyde 3-phosphate <=> Glycerone phosphate (R01015, EC 5.3.1.1). Catalysed by triosephosphate isomerase (TIM): Mflv_3708.
D-Glyceraldehyde 3-phosphate <=> 3-Phospho-D-glyceroyl phosphate. D-Glyceraldehyde 3-phosphate + Orthophosphate + NAD+ <=> 3-Phospho-D-glyceroyl phosphate + NADH + H+ (R01061, EC 1.2.1.12). Catalysed by glyceraldehyde 3-phosphate dehydrogenase (phosphorylating): Mflv_3710.
D-Glyceraldehyde 3-phosphate + D-Fructose 6-phosphate <=> D-Erythrose 4-phosphate + D-Xylulose 5-phosphate. D-Fructose 6-phosphate + D-Glyceraldehyde 3-phosphate <=> D-Erythrose 4-phosphate + D-Xylulose 5-phosphate (R01067, EC 2.2.1.1). Catalysed by transketolase: Mflv_3692.
D-Glyceraldehyde 3-phosphate + Sedoheptulose 7-phosphate <=> D-Xylulose 5-phosphate + D-Ribose 5-phosphate. Sedoheptulose 7-phosphate + D-Glyceraldehyde 3-phosphate <=> D-Ribose 5-phosphate + D-Xylulose 5-phosphate (R01641, EC 2.2.1.1). Catalysed by transketolase: Mflv_3692.
D-Ribose 5-phosphate <=> 5-Phospho-alpha-D-ribose 1-diphosphate. ATP + D-Ribose 5-phosphate <=> AMP + 5-Phospho-alpha-D-ribose 1-diphosphate (R01049, EC 2.7.6.1). Catalysed by ribose-phosphate pyrophosphokinase: Mflv_1943.
D-Ribose 5-phosphate <=> D-Ribulose 5-phosphate (R01056, EC 5.3.1.6). Catalysed by ribose 5-phosphate isomerase B: Mflv_2581.
D-Glyceraldehyde 3-phosphate + Sedoheptulose 7-phosphate <=> D-Erythrose 4-phosphate + D-Fructose 6-phosphate. Sedoheptulose 7-phosphate + D-Glyceraldehyde 3-phosphate <=> D-Erythrose 4-phosphate + D-Fructose 6-phosphate (R08575, EC 2.2.1.2). Catalysed by transaldolase: Mflv_3693.
D-Fructose 6-phosphate <=> D-Fructose 1,6-bisphosphate. D-Fructose 1,6-bisphosphate + H2O <=> D-Fructose 6-phosphate + Orthophosphate (R00762, EC 3.1.3.11). Catalysed by fructose-1,6-bisphosphatase II: Mflv_2066; fructose-bisphosphatase: Mflv_4679.
D-Fructose 6-phosphate <=> D-Fructose 1,6-bisphosphate. Diphosphate + D-Fructose 6-phosphate <=> Orthophosphate + D-Fructose 1,6-bisphosphate (R00764, EC 2.7.1.90). Catalysed by ATP-dependent phosphofructokinase / diphosphate-dependent phosphofructokinase: Mflv_4245.
2-Oxoadipate <=> Glutaryl-CoA. 2-Oxoadipate + CoA + NAD+ <=> Glutaryl-CoA + CO2 + NADH + H+ (R01933, EC 1.2.1.-). Catalysed by dihydrolipoyl dehydrogenase: Mflv_0114.
Glutaryl-CoA <=> Crotonoyl-CoA. Glutaryl-CoA + Electron-transferring flavoprotein <=> Crotonoyl-CoA + Reduced electron-transferring flavoprotein + CO2 (R02488, EC 1.3.8.6). Catalysed by glutaryl-CoA dehydrogenase: Mflv_4513.
Indole <=> L-Tryptophan. L-Serine + Indole <=> L-Tryptophan + H2O (R00674, EC 4.2.1.20). Catalysed by tryptophan synthase alpha chain: Mflv_3598; tryptophan synthase beta chain: Mflv_3599; tryptophan synthase beta chain: Mflv_3175.
L-Arginine <=> L-Citrulline. L-Arginine + H2O <=> L-Citrulline + Ammonia (R00552, EC 3.5.3.6). Catalysed by arginine deiminase: Mflv_1923.
Agmatine <=> Putrescine. Agmatine + H2O <=> Putrescine + Urea (R01157, EC 3.5.3.11). Catalysed by agmatinase: Mflv_0094.
Propanoyl-CoA <=> (S)-Methylmalonyl-CoA. ATP + Propanoyl-CoA + HCO3- <=> ADP + Orthophosphate + (S)-Methylmalonyl-CoA (R01859, EC 6.4.1.3). Catalysed by acetyl-CoA/propionyl-CoA/long-chain acyl-CoA carboxylase, biotin carboxylase, biotin carboxyl carrier protein: Mflv_4784; acetyl-CoA/propionyl-CoA carboxylase carboxyl transferase subunit: Mflv_2775; propionyl-CoA/long-chain acyl-CoA carboxylase carboxyl transferase subunit: Mflv_4774; acyl-CoA carboxylase epsilon subunit: Mflv_4775.
Prephenate <=> 3-(4-Hydroxyphenyl)pyruvate. Prephenate + NAD+ <=> 3-(4-Hydroxyphenyl)pyruvate + CO2 + NADH + H+ (R01728, EC 1.3.1.12). Catalysed by prephenate dehydrogenase: Mflv_1212.
Isocitrate <=> Oxalosuccinate. Isocitrate + NADP+ <=> Oxalosuccinate + NADPH + H+ (R01899, EC 1.1.1.42). Catalysed by isocitrate dehydrogenase: Mflv_3455.
Oxalosuccinate <=> 2-Oxoglutarate. Oxalosuccinate <=> 2-Oxoglutarate + CO2 (R00268, EC 1.1.1.42). Catalysed by isocitrate dehydrogenase: Mflv_3455.
(S)-Malate <=> Oxaloacetate. (S)-Malate + Quinone <=> Oxaloacetate + Hydroquinone (R00361, EC 1.1.5.4). Catalysed by malate dehydrogenase (quinone): Mflv_4052.
(S)-Malate <=> Fumarate. (S)-Malate <=> Fumarate + H2O (R01082, EC 4.2.1.2). Catalysed by fumarate hydratase, class II: Mflv_2065.
D-Glucose 1-phosphate <=> alpha-D-Glucose 6-phosphate (R00959, EC 5.4.2.2). Catalysed by phosphoglucomutase: Mflv_4406.
alpha-D-Glucose 6-phosphate <=> beta-D-Glucose 6-phosphate (R02739, EC 5.3.1.9). Catalysed by glucose-6-phosphate isomerase: Mflv_1857.
beta-D-Glucose 6-phosphate <=> D-Glucono-1,5-lactone 6-phosphate. beta-D-Glucose 6-phosphate + NADP+ <=> D-Glucono-1,5-lactone 6-phosphate + NADPH + H+ (R02736, EC 1.1.1.363, 1.1.1.49). Catalysed by glucose-6-phosphate 1-dehydrogenase: Mflv_0266, Mflv_3694, Mflv_4263.
D-Glucono-1,5-lactone 6-phosphate <=> 6-Phospho-D-gluconate. D-Glucono-1,5-lactone 6-phosphate + H2O <=> 6-Phospho-D-gluconate (R02035, EC 3.1.1.31). Catalysed by 6-phosphogluconolactonase: Mflv_3696.
6-Phospho-D-gluconate <=> D-Ribulose 5-phosphate. 6-Phospho-D-gluconate + NADP+ <=> D-Ribulose 5-phosphate + CO2 + NADPH + H+ (R01528, EC 1.1.1.44). Catalysed by 6-phosphogluconate dehydrogenase: Mflv_0825, Mflv_3359.
6-Phospho-D-gluconate <=> D-Ribulose 5-phosphate. 6-Phospho-D-gluconate + NAD+ <=> D-Ribulose 5-phosphate + CO2 + NADH + H+ (R10221, EC 1.1.1.343). Catalysed by 6-phosphogluconate dehydrogenase: Mflv_0825, Mflv_3359.
beta-D-Glucose 6-phosphate <=> D-Glucono-1,5-lactone 6-phosphate. beta-D-Glucose 6-phosphate + NAD+ <=> D-Glucono-1,5-lactone 6-phosphate + NADH + H+ (R10907, EC 1.1.1.363). Catalysed by glucose-6-phosphate 1-dehydrogenase: Mflv_0266, Mflv_3694, Mflv_4263.
alpha-D-Glucose 6-phosphate <=> beta-D-Fructose 6-phosphate (R02740, EC 5.3.1.9). Catalysed by glucose-6-phosphate isomerase: Mflv_1857.
alpha-D-Glucose 6-phosphate <=> D-Fructose 6-phosphate (R13199, EC 5.3.1.9). Catalysed by glucose-6-phosphate isomerase: Mflv_1857.
D-Glucose 1-phosphate <=> D-Glucose 6-phosphate (R08639, EC 5.4.2.2). Catalysed by phosphoglucomutase: Mflv_4406.
D-Glucose 6-phosphate <=> D-Glucose. ATP + D-Glucose <=> ADP + D-Glucose 6-phosphate (R00299, EC 2.7.1.2). Catalysed by glucokinase: Mflv_5102.
D-Gluconic acid <=> 6-Phospho-D-gluconate. ATP + D-Gluconic acid <=> ADP + 6-Phospho-D-gluconate (R01737, EC 2.7.1.12). Catalysed by gluconokinase: Mflv_0502.
D-Glucose 6-phosphate <=> D-Fructose 6-phosphate (R00771, EC 5.3.1.9). Catalysed by glucose-6-phosphate isomerase: Mflv_1857.
D-Glucose 6-phosphate <=> 1D-myo-Inositol 3-phosphate (R07324, EC 5.5.1.4). Catalysed by myo-inositol-1-phosphate synthase: Mflv_0867.
1D-myo-Inositol 3-phosphate <=> myo-Inositol. 1D-myo-Inositol 3-phosphate + H2O <=> myo-Inositol + Orthophosphate (R01187, EC 3.1.3.25). Catalysed by myo-inositol-1(or 4)-monophosphatase: Mflv_3608, Mflv_3937.
myo-Inositol <=> 2,4,6/3,5-Pentahydroxycyclohexanone. myo-Inositol + NAD+ <=> 2,4,6/3,5-Pentahydroxycyclohexanone + NADH + H+ (R01183, EC 1.1.1.18). Catalysed by myo-inositol 2-dehydrogenase / D-chiro-inositol 1-dehydrogenase: Mflv_2598, Mflv_2613.
Starch <=> D-Glucose 1-phosphate. Starch + Orthophosphate <=> Amylose + D-Glucose 1-phosphate (R02111, EC 2.4.1.1). Catalysed by glycogen phosphorylase: Mflv_2345, Mflv_5144; 4-alpha-glucanotransferase: Mflv_0996, Mflv_3421.
Starch <=> Maltose + Dextrin. Starch <=> Dextrin + Maltose (R02112, EC 3.2.1.133). Catalysed by cyclomaltodextrinase / maltogenic alpha-amylase / neopullulanase: Mflv_3333.
Maltodextrin <=> Maltose. Maltodextrin + H2O <=> Maltose (R11262, EC 3.2.1.133). Catalysed by cyclomaltodextrinase / maltogenic alpha-amylase / neopullulanase: Mflv_3333.
alpha,alpha-Trehalose <=> D-Glucose. alpha,alpha-Trehalose + H2O <=> 2 D-Glucose (R00010, EC 3.2.1.28). Catalysed by alpha,alpha-trehalase: Mflv_2676.
L-Homoserine <=> O-Succinyl-L-homoserine. Succinyl-CoA + L-Homoserine <=> CoA + O-Succinyl-L-homoserine (R01777, EC 2.3.1.46). Catalysed by homoserine O-acetyltransferase/O-succinyltransferase: Mflv_4876.
O-Succinyl-L-homoserine <=> Succinate + L-Cystathionine. O-Succinyl-L-homoserine + L-Cysteine <=> L-Cystathionine + Succinate (R03260, EC 2.5.1.48). Catalysed by cystathionine gamma-synthase: Mflv_2046.
Succinate <=> Succinyl-CoA. ATP + Succinate + CoA <=> ADP + Orthophosphate + Succinyl-CoA (R00405, EC 6.2.1.5). Catalysed by succinyl-CoA synthetase alpha subunit: Mflv_1866; succinyl-CoA synthetase beta subunit: Mflv_1865.
Succinate <=> Fumarate. Quinone + Succinate <=> Hydroquinone + Fumarate (R02164, EC 1.3.5.1). Catalysed by succinate dehydrogenase flavoprotein subunit: Mflv_0394, Mflv_0571, Mflv_0669, Mflv_4846; succinate dehydrogenase iron-sulfur subunit: Mflv_0395, Mflv_4847; succinate dehydrogenase cytochrome b subunit: Mflv_4844; succinate dehydrogenase membrane anchor subunit: Mflv_4845.
L-Threonine <=> Glycine. L-Threonine <=> Glycine + Acetaldehyde (R00751, EC 4.1.2.48). Catalysed by threonine aldolase: Mflv_5153.
L-Threonine <=> 2-Oxobutanoate. L-Threonine <=> 2-Oxobutanoate + Ammonia (R00996, EC 4.3.1.19). Catalysed by threonine dehydratase: Mflv_3301, Mflv_3634.
gamma-Carotene <=> Chlorobactene. gamma-Carotene + 2 Acceptor <=> Chlorobactene + 2 Reduced acceptor (R07541, EC 1.3.99.39). Catalysed by carotenoid phi-ring synthase / carotenoid chi-ring synthase: Mflv_1844.
beta-Citronellol <=> (R)-(+)-Citronellal. beta-Citronellol + NAD+ <=> (R)-(+)-Citronellal + NADH + H+ (R10125, EC 1.1.1.-). Catalysed by citronellol/citronellal dehydrogenase: Mflv_2386, Mflv_2396, Mflv_4691.
Penicillin <=> Penicilloic acid. Penicillin + H2O <=> Penicilloic acid (R06363, EC 3.5.2.6). Catalysed by beta-lactamase class A: Mflv_4021.
Fe-coproporphyrin III <=> Coproporphyrin III. Fe-coproporphyrin III + 2 H+ <=> Coproporphyrin III + Fe2+ (R11329, EC 4.99.1.9). Catalysed by protoporphyrin/coproporphyrin ferrochelatase: Mflv_3656.
Aminofructose 6-phosphate <=> Iminoerythrose 4-phosphate. Aminofructose 6-phosphate + D-Ribose 5-phosphate <=> Iminoerythrose 4-phosphate + Sedoheptulose 7-phosphate (R06590, EC 2.2.1.1). Catalysed by transketolase: Mflv_3692.
Cadaverine <=> 5-Aminopentanal. Cadaverine + H2O + Oxygen <=> 5-Aminopentanal + Ammonia + Hydrogen peroxide (R06740, EC 1.4.3.21). Catalysed by primary-amine oxidase: Mflv_3126, Mflv_4125.
AMP <=> ADP. ATP + AMP <=> 2 ADP (R00127, EC 2.7.4.3). Catalysed by adenylate kinase: Mflv_5021.
IMP <=> 1-(5'-Phosphoribosyl)-5-formamido-4-imidazolecarboxamide. IMP + H2O <=> 1-(5'-Phosphoribosyl)-5-formamido-4-imidazolecarboxamide (R01127, EC 3.5.4.10). Catalysed by phosphoribosylaminoimidazolecarboxamide formyltransferase / IMP cyclohydrolase: Mflv_1875.
IMP <=> Xanthosine 5'-phosphate. IMP + NAD+ + H2O <=> Xanthosine 5'-phosphate + NADH + H+ (R01130, EC 1.1.1.205). Catalysed by IMP dehydrogenase: Mflv_4908, Mflv_4909.
Xanthosine 5'-phosphate <=> Xanthine. Xanthosine 5'-phosphate + Diphosphate <=> Xanthine + 5-Phospho-alpha-D-ribose 1-diphosphate (R02142, EC 2.4.2.8). Catalysed by hypoxanthine phosphoribosyltransferase: Mflv_1412.
Xanthosine 5'-phosphate <=> Xanthosine. Xanthosine 5'-phosphate + H2O <=> Xanthosine + Orthophosphate (R02719, EC 3.1.3.5). Catalysed by 5'/3'-nucleotidase: Mflv_0948.
Xanthosine <=> Xanthine. Xanthosine + H2O <=> Xanthine + D-Ribose (R02143, EC 3.2.2.1). Catalysed by purine nucleosidase: Mflv_4897.
Xanthosine <=> Xanthine. Xanthosine + Orthophosphate <=> Xanthine + alpha-D-Ribose 1-phosphate (R02297, EC 2.4.2.1). Catalysed by purine-nucleoside phosphorylase: Mflv_4828.
L-Asparagine <=> L-Aspartate. L-Asparagine + H2O <=> L-Aspartate + Ammonia (R00485, EC 3.5.1.1). Catalysed by L-asparaginase: Mflv_3641.
Sulfate <=> Adenylyl sulfate. ATP + Sulfate <=> Diphosphate + Adenylyl sulfate (R00529, EC 2.7.7.4). Catalysed by bifunctional enzyme CysN/CysC: Mflv_2272; sulfate adenylyltransferase subunit 2: Mflv_2271.
L-Asparagine <=> L-Aspartate. ATP + L-Aspartate + L-Glutamine + H2O <=> AMP + Diphosphate + L-Asparagine + L-Glutamate (R00578, EC 6.3.5.4). Catalysed by asparagine synthase (glutamine-hydrolysing): Mflv_2948, Mflv_4066.
(S)-Lactate <=> Pyruvate. (S)-Lactate + NAD+ <=> Pyruvate + NADH + H+ (R00703, EC 1.1.1.27). Catalysed by L-lactate dehydrogenase: Mflv_0307.
Ethanol <=> Acetaldehyde. Ethanol + NADP+ <=> Acetaldehyde + NADPH + H+ (R00746, EC 1.1.1.2). Catalysed by alcohol dehydrogenase (NADP+): Mflv_4279.
Ethanol <=> Acetaldehyde. Ethanol + NAD+ <=> Acetaldehyde + NADH + H+ (R00754, EC 1.1.1.1). Catalysed by alcohol dehydrogenase: Mflv_0236, Mflv_4626; S-(hydroxymethyl)glutathione dehydrogenase / alcohol dehydrogenase: Mflv_1593; alcohol dehydrogenase, propanol-preferring: Mflv_3343, Mflv_4951.
5-Phosphoribosylamine <=> 5-Phospho-alpha-D-ribose 1-diphosphate. 5-Phosphoribosylamine + Diphosphate + L-Glutamate <=> L-Glutamine + 5-Phospho-alpha-D-ribose 1-diphosphate + H2O (R01072, EC 2.4.2.14). Catalysed by amidophosphoribosyltransferase: Mflv_1634.
L-Leucine <=> 4-Methyl-2-oxopentanoate. L-Leucine + 2-Oxoglutarate <=> 4-Methyl-2-oxopentanoate + L-Glutamate (R01090, EC 2.6.1.42). Catalysed by branched-chain amino acid aminotransferase: Mflv_2940.
Butanoyl-CoA <=> Crotonoyl-CoA. Butanoyl-CoA + FAD <=> FADH2 + Crotonoyl-CoA (R01175, EC 1.3.3.6, 1.3.8.7). Catalysed by acyl-CoA oxidase: Mflv_2726; acyl-CoA dehydrogenase: Mflv_0398, Mflv_0734, Mflv_1095, Mflv_1884, Mflv_2442, Mflv_2446, Mflv_2451, Mflv_3829, Mflv_4456, Mflv_4468, Mflv_4558, Mflv_4612, Mflv_5167.
alpha-D-Glucose <=> beta-D-Glucose (R01602, EC 5.1.3.3). Catalysed by aldose 1-epimerase: Mflv_0256.
beta-D-Glucose <=> beta-D-Glucose 6-phosphate. ATP + beta-D-Glucose <=> ADP + beta-D-Glucose 6-phosphate (R01600, EC 2.7.1.2). Catalysed by glucokinase: Mflv_5102.
beta-D-Glucose <=> beta-D-Glucose 6-phosphate. Polyphosphate + beta-D-Glucose <=> Polyphosphate + beta-D-Glucose 6-phosphate (R02187, EC 2.7.1.63). Catalysed by polyphosphate glucokinase: Mflv_3938.
Apo-[acyl-carrier protein] <=> Acyl-carrier protein. CoA + Apo-[acyl-carrier protein] <=> Adenosine 3',5'-bisphosphate + Acyl-carrier protein (R01625, EC 2.7.8.7). Catalysed by holo-[acyl-carrier protein] synthase: Mflv_2533; enterobactin synthetase component D / holo-[acyl-carrier protein] synthase: Mflv_4029.
alpha-D-Glucose <=> alpha-D-Glucose 6-phosphate. ATP + alpha-D-Glucose <=> ADP + alpha-D-Glucose 6-phosphate (R01786, EC 2.7.1.2). Catalysed by glucokinase: Mflv_5102.
(S)-3-Hydroxybutanoyl-CoA <=> Acetoacetyl-CoA. (S)-3-Hydroxybutanoyl-CoA + NAD+ <=> Acetoacetyl-CoA + NADH + H+ (R01975, EC 1.1.1.35). Catalysed by 3-hydroxyacyl-CoA dehydrogenase / enoyl-CoA hydratase / 3-hydroxybutyryl-CoA epimerase: Mflv_1692.
alpha-D-Glucose <=> alpha-D-Glucose 6-phosphate. Polyphosphate + alpha-D-Glucose <=> Polyphosphate + alpha-D-Glucose 6-phosphate (R02189, EC 2.7.1.63). Catalysed by polyphosphate glucokinase: Mflv_3938.
N-Acetylornithine <=> N-Acetyl-L-glutamate 5-semialdehyde. N-Acetylornithine + 2-Oxoglutarate <=> N-Acetyl-L-glutamate 5-semialdehyde + L-Glutamate (R02283, EC 2.6.1.11). Catalysed by acetylornithine/N-succinyldiaminopimelate aminotransferase: Mflv_3527.
Long-chain acyl-CoA <=> Long-chain alcohol. Long-chain acyl-CoA + 2 NADPH + 2 H+ <=> Long-chain alcohol + 2 NADP+ + CoA (R10104, EC 1.2.1.84). Catalysed by alcohol-forming fatty acyl-CoA reductase: Mflv_4896.
Long-chain alcohol <=> Wax ester. Long-chain acyl-CoA + Long-chain alcohol <=> CoA + Wax ester (R13459, EC 2.3.1.75). Catalysed by wax synthase / diacylglycerol O-acyltransferase: Mflv_0349, Mflv_0439, Mflv_1058, Mflv_2004, Mflv_2428, Mflv_2541, Mflv_2563, Mflv_4091, Mflv_4703, Mflv_4977, Mflv_5212.
(R,R)-Butane-2,3-diol <=> (R)-Acetoin. (R,R)-Butane-2,3-diol + NAD+ <=> (R)-Acetoin + NADH + H+ (R02946, EC 1.1.1.4). Catalysed by (R,R)-butanediol dehydrogenase / meso-butanediol dehydrogenase / diacetyl reductase: Mflv_0125, Mflv_0556, Mflv_0565, Mflv_0638, Mflv_0660; meso-butanediol dehydrogenase / (S,S)-butanediol dehydrogenase / diacetyl reductase: Mflv_0124.
(S)-3-Hydroxybutanoyl-CoA <=> Crotonoyl-CoA. (S)-3-Hydroxybutanoyl-CoA <=> Crotonoyl-CoA + H2O (R03026, EC 4.2.1.17). Catalysed by enoyl-CoA hydratase: Mflv_2036, Mflv_2557, Mflv_3669, Mflv_4270; 3-hydroxyacyl-CoA dehydrogenase / enoyl-CoA hydratase / 3-hydroxybutyryl-CoA epimerase: Mflv_1692.
(S)-2-Methylbutanoyl-CoA <=> 2-Methylbut-2-enoyl-CoA. (S)-2-Methylbutanoyl-CoA + Acceptor <=> 2-Methylbut-2-enoyl-CoA + Reduced acceptor (R03172, EC 1.3.8.5, 1.3.8.7). Catalysed by acyl-CoA dehydrogenase: Mflv_0398, Mflv_0734, Mflv_1095, Mflv_1884, Mflv_2442, Mflv_2446, Mflv_2451, Mflv_3829, Mflv_4456, Mflv_4468, Mflv_4558, Mflv_4612, Mflv_5167; short-chain 2-methylacyl-CoA dehydrogenase: Mflv_2554.
(S,S)-Butane-2,3-diol <=> (S)-Acetoin. (S,S)-Butane-2,3-diol + NAD+ <=> (S)-Acetoin + NADH + H+ (R03707, EC 1.1.1.76). Catalysed by meso-butanediol dehydrogenase / (S,S)-butanediol dehydrogenase / diacetyl reductase: Mflv_0124.
5-Phosphoribosylamine <=> 5'-Phosphoribosylglycinamide. ATP + 5-Phosphoribosylamine + Glycine <=> ADP + Orthophosphate + 5'-Phosphoribosylglycinamide (R04144, EC 6.3.4.13). Catalysed by phosphoribosylamine---glycine ligase: Mflv_1608.
5'-Phosphoribosylglycinamide <=> 5'-Phosphoribosyl-N-formylglycinamide. 10-Formyltetrahydrofolate + 5'-Phosphoribosylglycinamide <=> Tetrahydrofolate + 5'-Phosphoribosyl-N-formylglycinamide (R04325, EC 2.1.2.2). Catalysed by phosphoribosylglycinamide formyltransferase 1: Mflv_1874.
5'-Phosphoribosyl-N-formylglycinamide <=> 2-(Formamido)-N1-(5'-phosphoribosyl)acetamidine. ATP + 5'-Phosphoribosyl-N-formylglycinamide + L-Glutamine + H2O <=> ADP + Orthophosphate + 2-(Formamido)-N1-(5'-phosphoribosyl)acetamidine + L-Glutamate (R04463, EC 6.3.5.3). Catalysed by phosphoribosylformylglycinamidine synthase subunit PurS: Mflv_1624; phosphoribosylformylglycinamidine synthase subunit PurQ / glutaminase: Mflv_1625; phosphoribosylformylglycinamidine synthase subunit PurL: Mflv_1630.
2-(Formamido)-N1-(5'-phosphoribosyl)acetamidine <=> Aminoimidazole ribotide. ATP + 2-(Formamido)-N1-(5'-phosphoribosyl)acetamidine <=> ADP + Orthophosphate + Aminoimidazole ribotide (R04208, EC 6.3.3.1). Catalysed by phosphoribosylformylglycinamidine cyclo-ligase: Mflv_1636.
Aminoimidazole ribotide <=> 5-Carboxyamino-1-(5-phospho-D-ribosyl)imidazole. ATP + Aminoimidazole ribotide + HCO3- <=> ADP + Orthophosphate + 5-Carboxyamino-1-(5-phospho-D-ribosyl)imidazole (R07404, EC 6.3.4.18). Catalysed by 5-(carboxyamino)imidazole ribonucleotide synthase: Mflv_4747.
5-Carboxyamino-1-(5-phospho-D-ribosyl)imidazole <=> 1-(5-Phospho-D-ribosyl)-5-amino-4-imidazolecarboxylate (R07405, EC 5.4.99.18). Catalysed by 5-(carboxyamino)imidazole ribonucleotide mutase: Mflv_4746.
1-(5-Phospho-D-ribosyl)-5-amino-4-imidazolecarboxylate <=> 1-(5'-Phosphoribosyl)-5-amino-4-(N-succinocarboxamide)-imidazole. ATP + 1-(5-Phospho-D-ribosyl)-5-amino-4-imidazolecarboxylate + L-Aspartate <=> ADP + Orthophosphate + 1-(5'-Phosphoribosyl)-5-amino-4-(N-succinocarboxamide)-imidazole (R04591, EC 6.3.2.6). Catalysed by phosphoribosylaminoimidazole-succinocarboxamide synthase: Mflv_1616.
1-(5'-Phosphoribosyl)-5-amino-4-(N-succinocarboxamide)-imidazole <=> 1-(5'-Phosphoribosyl)-5-amino-4-imidazolecarboxamide. 1-(5'-Phosphoribosyl)-5-amino-4-(N-succinocarboxamide)-imidazole <=> Fumarate + 1-(5'-Phosphoribosyl)-5-amino-4-imidazolecarboxamide (R04559, EC 4.3.2.2). Catalysed by adenylosuccinate lyase: Mflv_1613.
1-(5'-Phosphoribosyl)-5-amino-4-imidazolecarboxamide <=> 1-(5'-Phosphoribosyl)-5-formamido-4-imidazolecarboxamide. 10-Formyltetrahydrofolate + 1-(5'-Phosphoribosyl)-5-amino-4-imidazolecarboxamide <=> Tetrahydrofolate + 1-(5'-Phosphoribosyl)-5-formamido-4-imidazolecarboxamide (R04560, EC 2.1.2.3). Catalysed by phosphoribosylaminoimidazolecarboxamide formyltransferase / IMP cyclohydrolase: Mflv_1875.
5'-Phosphoribosylglycinamide <=> 5'-Phosphoribosyl-N-formylglycinamide. Formate + ATP + 5'-Phosphoribosylglycinamide <=> ADP + Orthophosphate + 5'-Phosphoribosyl-N-formylglycinamide (R06974, EC 6.3.1.21). Catalysed by phosphoribosylglycinamide formyltransferase 2: Mflv_0222, Mflv_2039.
(2S,3S)-3-Hydroxy-2-methylbutanoyl-CoA <=> 2-Methylacetoacetyl-CoA. (2S,3S)-3-Hydroxy-2-methylbutanoyl-CoA + NAD+ <=> 2-Methylacetoacetyl-CoA + NADH + H+ (R04203, EC 1.1.1.35). Catalysed by 3-hydroxyacyl-CoA dehydrogenase / enoyl-CoA hydratase / 3-hydroxybutyryl-CoA epimerase: Mflv_1692.
(2S,3S)-3-Hydroxy-2-methylbutanoyl-CoA <=> 2-Methylbut-2-enoyl-CoA. (2S,3S)-3-Hydroxy-2-methylbutanoyl-CoA <=> 2-Methylbut-2-enoyl-CoA + H2O (R04204, EC 4.2.1.17). Catalysed by enoyl-CoA hydratase: Mflv_2036, Mflv_2557, Mflv_3669, Mflv_4270; 3-hydroxyacyl-CoA dehydrogenase / enoyl-CoA hydratase / 3-hydroxybutyryl-CoA epimerase: Mflv_1692.
2-Octaprenyl-6-methoxy-1,4-benzoquinone <=> 2-Octaprenyl-3-methyl-6-methoxy-1,4-benzoquinone. 2-Octaprenyl-6-methoxy-1,4-benzoquinone + S-Adenosyl-L-methionine <=> 2-Octaprenyl-3-methyl-6-methoxy-1,4-benzoquinone + S-Adenosyl-L-homocysteine (R04990). Catalysed by demethylmenaquinone methyltransferase / 2-methoxy-6-polyprenyl-1,4-benzoquinol methylase: Mflv_5258.
1,7-Dimethylxanthine <=> 5-Acetylamino-6-formylamino-3-methyluracil (R07940, EC 2.3.1.5). Catalysed by arylamine N-acetyltransferase: Mflv_0433.
meso-2,3-Butanediol <=> (S)-Acetoin. meso-2,3-Butanediol + NAD+ <=> (S)-Acetoin + NADH + H+ (R10504, EC 1.1.1.-). Catalysed by (R,R)-butanediol dehydrogenase / meso-butanediol dehydrogenase / diacetyl reductase: Mflv_0125, Mflv_0556, Mflv_0565, Mflv_0638, Mflv_0660.
meso-2,3-Butanediol <=> (R)-Acetoin. meso-2,3-Butanediol + NAD+ <=> (R)-Acetoin + NADH + H+ (R10505, EC 1.1.1.-). Catalysed by meso-butanediol dehydrogenase / (S,S)-butanediol dehydrogenase / diacetyl reductase: Mflv_0124.
Very-long-chain acyl-CoA <=> Very-long-chain alpha-carboxyacyl-CoA. ATP + Very-long-chain acyl-CoA + HCO3- <=> ADP + Orthophosphate + Very-long-chain alpha-carboxyacyl-CoA (R13256, EC 6.4.1.-). Catalysed by acetyl-CoA/propionyl-CoA/long-chain acyl-CoA carboxylase, biotin carboxylase, biotin carboxyl carrier protein: Mflv_4784; long-chain acyl-CoA carboxylase carboxyl transferase subunit: Mflv_1170; propionyl-CoA/long-chain acyl-CoA carboxylase carboxyl transferase subunit: Mflv_4774; acyl-CoA carboxylase epsilon subunit: Mflv_4775.
Bilirubin <=> Biliverdin. Bilirubin + Oxidised coenzyme F420-(gamma-Glu)n <=> Biliverdin + Reduced coenzyme F420-(gamma-Glu)n (R12481, EC 1.3.98.-). Catalysed by F420H(2)-dependent biliverdin reductase: Mflv_3099.
Links Long-chain (3R)-3-hydroxyacyl-[acyl-carrier protein] and Long-chain trans-2-enoyl-[acyl-carrier protein]. Long-chain (3R)-3-hydroxyacyl-[acyl-carrier protein] <=> Long-chain trans-2-enoyl-[acyl-carrier protein] + H2O (R13260, EC 4.2.1.-). Catalysed by meromycolic acid (3R)-3-hydroxyacyl-[acyl-carrier protein] dehydratase HadA: Mflv_5121; meromycolic acid (3R)-3-hydroxyacyl-[acyl-carrier protein] dehydratase HadB: Mflv_5120; meromycolic acid (3R)-3-hydroxyacyl-[acyl-carrier protein] dehydratase HadAB: Mflv_0994.
Links Very-long-chain (3R)-3-hydroxyacyl-[acyl-carrier protein] and Very-long-chain 3-oxoacyl-[acyl-carrier protein]. Very-long-chain (3R)-3-hydroxyacyl-[acyl-carrier protein] + NADP+ <=> Very-long-chain 3-oxoacyl-[acyl-carrier protein] + NADPH + H+ (R13263, EC 1.1.1.-). Catalysed by meromycolic acid 3-oxoacyl-[acyl-carrier protein] reductase: Mflv_3658.
Links Very-long-chain (3R)-3-hydroxyacyl-[acyl-carrier protein] and Very-long-chain trans-2-enoyl-[acyl-carrier protein]. Very-long-chain (3R)-3-hydroxyacyl-[acyl-carrier protein] <=> Very-long-chain trans-2-enoyl-[acyl-carrier protein] + H2O (R13264, EC 4.2.1.-). Catalysed by meromycolic acid (3R)-3-hydroxyacyl-[acyl-carrier protein] dehydratase HadA: Mflv_5121; meromycolic acid (3R)-3-hydroxyacyl-[acyl-carrier protein] dehydratase HadB: Mflv_5120; meromycolic acid (3R)-3-hydroxyacyl-[acyl-carrier protein] dehydratase HadAB: Mflv_0994.
Links Very-long-chain acyl-[acyl-carrier protein] and Very-long-chain trans-2-enoyl-[acyl-carrier protein]. Very-long-chain acyl-[acyl-carrier protein] + NAD+ <=> Very-long-chain trans-2-enoyl-[acyl-carrier protein] + NADH + H+ (R13265, EC 1.3.1.118). Catalysed by meromycolic acid enoyl-[acyl-carrier protein] reductase: Mflv_3657.
Meromycolic acid <=> Meromycoloyl-[acp Pks13]. ATP + Meromycolic acid + Acyl-carrier protein <=> AMP + Diphosphate + Meromycoloyl-[acp Pks13] (R13274, EC 6.2.1.-). Catalysed by fatty acyl-AMP ligase FadD32: Mflv_1168.
Trehalose mycolic-beta-ketoester <=> Trehalose monomycolate. Trehalose monomycolate + NADP+ <=> Trehalose mycolic-beta-ketoester + NADPH + H+ (R13276). Catalysed by mycolic acid reductase: Mflv_2545.
Trehalose monomycolate <=> Trehalose dimycolate + alpha,alpha-Trehalose. 2 Trehalose monomycolate <=> alpha,alpha-Trehalose + Trehalose dimycolate (R13277, EC 2.3.1.122). Catalysed by diacylglycerol O-acyltransferase / trehalose O-mycolyltransferase / mycolyltransferase Ag85: Mflv_1164, Mflv_3241, Mflv_3335, Mflv_4459, Mflv_5146.
Trehalose dimycolate <=> Mycolic acid. Trehalose dimycolate + H2O <=> Mycolic acid + Trehalose monomycolate (R13279). Catalysed by trehalose dimycolate hydrolase: Mflv_4966.
UDP-glucose <=> D-Glucose 1-phosphate. UTP + D-Glucose 1-phosphate <=> Diphosphate + UDP-glucose (R00289, EC 2.7.7.9). Catalysed by UTP--glucose-1-phosphate uridylyltransferase: Mflv_1897.
UDP-glucose <=> Amylose. UDP-glucose + Amylose <=> UDP + Amylose (R00292, EC 2.4.1.11). Catalysed by glycogen synthase: Mflv_3449, Mflv_4262.
D-Fructose <=> D-Fructose 6-phosphate. ATP + D-Fructose <=> ADP + D-Fructose 6-phosphate (R00760, EC 2.7.1.4). Catalysed by fructokinase: Mflv_1827.
Sucrose <=> D-Fructose. Sucrose + H2O <=> D-Fructose + D-Glucose (R00801, EC 3.2.1.20). Catalysed by alpha-glucosidase: Mflv_3849.
UDP-glucose <=> alpha,alpha'-Trehalose 6-phosphate. UDP-glucose + alpha-D-Glucose 6-phosphate <=> UDP + alpha,alpha'-Trehalose 6-phosphate (R02737, EC 2.4.1.15). Catalysed by trehalose 6-phosphate synthase: Mflv_1566.
alpha,alpha'-Trehalose 6-phosphate <=> alpha,alpha-Trehalose. alpha,alpha'-Trehalose 6-phosphate + H2O <=> alpha,alpha-Trehalose + Orthophosphate (R02778, EC 3.1.3.12). Catalysed by trehalose 6-phosphate phosphatase: Mflv_1458.
Prephytoene diphosphate <=> all-trans-Phytoene + Diphosphate (R07270, EC 2.5.1.32). Catalysed by 15-cis-phytoene synthase: Mflv_1846.
Enzyme N6-(dihydrolipoyl)lysine + NAD+ <=> Enzyme N6-(lipoyl)lysine + NADH + H+ (R07618, EC 1.8.1.4). Catalysed by dihydrolipoyl dehydrogenase: Mflv_0114.
Long-chain acyl-[acyl-carrier protein] + NAD+ <=> Long-chain trans-2-enoyl-[acyl-carrier protein] + NADH + H+ (R13261, EC 1.3.1.118). Catalysed by meromycolic acid enoyl-[acyl-carrier protein] reductase: Mflv_3657.

[Other genes on the map]
Mflv_1169: mycolic acid condensase [K12437]

[Modules complete in this genome]
Valine/isoleucine biosynthesis, pyruvate => valine / 2-oxobutanoate => isoleucine (M00019)
Shikimate pathway, phosphoenolpyruvate + erythrose-4P => chorismate (M00022)
C10-C20 isoprenoid biosynthesis, bacteria (M00364)
C10-C20 isoprenoid biosynthesis, archaea (M00365)
Histidine biosynthesis, PRPP => histidine (M00026)
Glyoxylate cycle (M00012)
Pantothenate biosynthesis, valine/L-aspartate => pantothenate (M00119)
Threonine biosynthesis, aspartate => homoserine => threonine (M00018)
C5 isoprenoid biosynthesis, non-mevalonate pathway (M00096)
Lycopene biosynthesis, geranylgeranyl-PP => lycopene (M00097)
Leucine biosynthesis, 2-oxoisovalerate => 2-oxoisocaproate (M00432)
Siroheme biosynthesis, glutamyl-tRNA => siroheme (M00846)
dTDP-L-Rha biosynthesis, Glc-1P => dTDP-L-Rha (M00793)
Ergothioneine biosynthesis, bacteria, histidine => ergothioneine (M01062)
Ornithine-ammonia cycle (M00978)
